Steroid metabolism in Homo sapiens
Subsystem of blankName (saracardoso/Metabolic_Models), a genome-scale metabolic model of Homo sapiens. It holds 73 reactions and 92 genes.

reaction | equation | compartment | EC | gene rule | PMID
MAR01644 | 3alpha,7alpha,12alpha-trihydroxy-5beta-cholest-24-enoyl-CoA + H2O → (24R,25R)3alpha,7alpha,12alpha,24-tetrahydroxy-5beta-cholestanoyl-CoA | mitochondria | 4.2.1.107 | ACAA1 and EHHADH and HSD17B4 | 10709654
MAR01651 | (24R,25R)3alpha,7alpha,12alpha,24-tetrahydroxy-5beta-cholestanoyl-CoA + NAD+ ⇌ 3alpha,7alpha,12alpha-trihydroxy-5beta-24-oxocholestanoyl-CoA + H+ + NADH | mitochondria | 1.1.1.35, 1.1.1.211 | HSD17B10 and HADHA and HADH | 10709654
MAR01920 | cholesterol-sulfate + H2O → cholesterol + H+ + sulfate | cytosol | 3.1.6.2 | STS | 1606923, 10049998 Closed in the default model.
MAR01924 | cholesterol + STAR → cholesterol-STAR | cytosol | - | STARD7 or STARD8 or STARD13 or STAR or STARD9 or STARD4 or STARD5 or STARD6 or STARD10 | 15897605 Closed in the default model.
MAR01926 | cholesterol-STAR → cholesterol + STAR | mitochondria | - | - | 16973755 Closed in the default model.
MAR01927 | cholesterol + H+ + NADPH + O2 → 22beta-hydroxycholesterol + H2O + NADP+ | mitochondria | 1.14.13.- | COQ6 or CYP2E1 or CYP4V2 | 9578606, 3024157 Closed in the default model.
MAR01928 | 22beta-hydroxycholesterol + H+ + NADPH + O2 → 20alpha,22beta dihydroxycholesterol + H2O + NADP+ | mitochondria | 1.14.15.16 | CYP11A1 | 3024157, 9578606 Closed in the default model.
MAR01929 | 20alpha,22beta dihydroxycholesterol + H+ + NADPH + O2 → 2 H2O + isocaproic-aldehyde + NADP+ + pregnenolone | mitochondria | 1.14.15.16 | CYP11A1 | 9578606, 3024157 Closed in the default model.
MAR07935 | cholesterol + H+ + NADPH + 2 O2 → 2 H2O + isocaproic-aldehyde + NADP+ + pregnenolone | mitochondria | 1.14.15.6 | CYP11A1 | -
Formation of 21-hydroxypregnenolone | H+ + NADPH + O2 + pregnenolone → 21-hydroxypregnenolone + H2O + NADP+ | cytosol | 1.14.99.10 | CYP21A2 | - Closed in the default model.
Formation of 11-deoxycorticosterone | 21-hydroxypregnenolone + NAD+ → 11-deoxycorticosterone + H+ + NADH | cytosol | 1.1.1.145, 5.3.3.1 | HSD3B1 or HSD3B2 | - Closed in the default model.
MAR01948 | 17alpha-hydroxypregnenolone + H+ + NADPH + O2 → 17alpha,21-dihydroxypregnenolone + H2O + NADP+ | cytosol | 1.14.99.10 | CYP21A2 | - Closed in the default model.
MAR01949 | 17alpha,21-dihydroxypregnenolone + NAD+ → 11-deoxycortisol + H+ + NADH | cytosol | 1.1.1.145, 5.3.3.1 | HSD3B1 or HSD3B2 | - Closed in the default model.
MAR01990 | cortisol + H2O + NADP+ → 21-deoxycortisol + H+ + NADPH + O2 | cytosol | 1.14.99.10 | CYP21A2 | -
MAR01991 | 21-deoxycortisol + H2O + NADP+ → 11beta-hydroxyprogesterone + H+ + NADPH + O2 | cytosol | 1.14.99.9 | CYP17A1 | -
MAR01992 | 11beta-hydroxyprogesterone + H+ + NADPH + O2 → corticosterone + H2O + NADP+ | cytosol | 1.14.99.10 | CYP21A2 | -
MAR02003 | 3alpha-hydroxy-5alpha-pregnan-20-one + NADP+ ⇌ 5alpha-pregnane-3,20-dione + H+ + NADPH | cytosol | 1.1.1.213 | AKR1C2 or AKR1C1 or AKR1C3 or AKR1C4 | -
MAR02002 | 5alpha-pregnane-3,20-dione + NADP+ ⇌ H+ + NADPH + progesterone | cytosol | 1.3.1.30 | SRD5A3 or SRD5A1 or SRD5A2 | -
MAR01993 | H+ + NADPH + O2 + progesterone → 11beta-hydroxyprogesterone + H2O + NADP+ | cytosol | 1.14.15.4 | CYP11B1 or CYP11B2 | - Closed in the default model.
MAR02007 | H+ + NADPH + O2 + progesterone → 11-deoxycorticosterone + H2O + NADP+ | cytosol | 1.14.99.10 | CYP21A2 | 3487786, 3038528
MAR07976 | H+ + NADPH + progesterone → 20alpha-hydroxy-4-pregnen-3-one + NADP+ | cytosol | - | AKR1C1 | -
MAR10066 | 20alpha-hydroxy-4-pregnen-3-one + NAD+ → H+ + NADH + progesterone | cytosol | - | AKR1C1 | 11013348, 6935192, 10557352, 8172618 Closed in the default model.
MAR02004 | 5alpha-pregnane-3,20-dione + H+ + NADH ⇌ allopregnanolone + NAD+ | cytosol | 1.1.1.50 | AKR1C4 | 12416991
MAR02005 | allopregnanolone + H+ + NADH + O2 → 21-hydroxyallopregnanolone + H2O + NAD+ | cytosol | 1.14.99.10 | CYP21A2 | 12376740
MAR02009 | 11-deoxycorticosterone + H+ + NADPH + O2 → corticosterone + H2O + NADP+ | mitochondria | 1.14.15.4 | CYP11B1 or CYP11B2 | 2592361, 1741400 Closed in the default model.
MAR02010 | corticosterone + H+ + NADPH + O2 → 18-hydroxycorticosterone + H2O + NADP+ | mitochondria | 1.14.15.5 | CYP11B2 | 2592361, 2256920 Closed in the default model.
MAR02011 | 18-hydroxycorticosterone + H+ + NADPH + O2 → aldosterone + 2 H2O + NADP+ | mitochondria | 1.14.15.5 | CYP11B2 | 2592361, 2256920 Closed in the default model.
MAR04766 | bilirubin + 2 UDP-glucuronate → bilirubin-bisglucuronoside + 2 UDP | endoplasmic reticulum | 2.4.1.17 | UGT2B10 or UGT2A3 or UGT2B28 or UGT3A1 or UGT2B4 or UGT1A6 or UGT3A2 or UGT2B7 or UGT2A1 or UGT2B15 or UGT2B17 or UGT2B11 or UGT1A5 or UGT1A9 or UGT1A1 or UGT1A8 or UGT1A10 or UGT1A3 or UGT1A7 or UGT1A4 | 10575553, 12920162, 16399341 Closed in the default model.
MAR06795 | 2 3,5-diiodo-L-tyrosine + H2O2 → dehydroalanine + 2 H2O + thyroxine | cytosol | 1.11.1.8 | TPO | - Closed in the default model.
MAR06796 | 3,5-diiodo-L-tyrosine + 3-iodo-L-tyrosine + H2O2 → dehydroalanine + 2 H2O + triiodothyronine | cytosol | 1.11.1.8 | TPO | -
MAR07930 | NAD+ + pregnenolone → H+ + NADH + progesterone | cytosol | 5.3.3.1 | HSD3B1 or HSD3B2 | - Closed in the default model.
MAR07934 | 11-deoxycorticosterone + H+ + NADPH + 2 O2 → aldosterone + 2 H2O + NADP+ | mitochondria | 1.14.15.5 | CYP11B2 | -
MAR07936 | 17alpha-hydroxypregnenolone + H+ + NADPH + 0.5 O2 → acetaldehyde + dehydroepiandrosterone + H2O + NADP+ | endoplasmic reticulum | 1.14.99.9 | CYP17A1 | -
MAR07954 | dehydroepiandrosterone + NAD+ → 4-androstene-3,17-dione + H+ + NADH | endoplasmic reticulum | 5.3.3.1 | HSD3B1 or HSD3B2 | - Closed in the default model.
MAR07940 | 4-androstene-3,17-dione + NADPH + 2 O2 → estrone + formate + 2 H2O + NADP+ | endoplasmic reticulum | - | CYP3A43 or CYP2D6 or CYP3A5 or CYP2C18 or CYP2E1 or CYP2J2 or CYP19A1 or CYP1B1 or CYP2C9 or CYP2C8 or CYP1A1 or CYP1A2 or CYP4B1 or CYP2U1 or CYP3A4 or CYP3A7 or CYP2S1 or CYP4F11 or CYP4Z1 or CYP4F12 or CYP4X1 or CYP4F8 or CYP2B6 or CYP2F1 or CYP2A13 or CYP2A7 or CYP2A6 or CYP3A7-CYP3A51P | - Closed in the default model.
MAR07962 | estrone + UDP-glucuronate → estrone-glucuronide + UDP | endoplasmic reticulum | 2.4.1.17 | UGT1A1 or UGT1A8 or UGT1A10 | - Closed in the default model.
MAR07968 | estrone + H+ + NADH → estradiol-17beta + NAD+ | endoplasmic reticulum | 1.1.1.62, 1.1.1.64 | HSD17B6 or HSD17B2 or HSD17B1 or HSD17B7 or HSD17B12 or HSD17B11 or HSD17B8 | - Closed in the default model.
MAR07648 | estradiol-17beta + UDP-glucuronate → estradiol-17beta 3-glucuronide + UDP | endoplasmic reticulum | 2.4.1.17 | UGT2B10 or UGT2A3 or UGT2B28 or UGT3A1 or UGT2B4 or UGT1A6 or UGT3A2 or UGT2B7 or UGT2A1 or UGT2B15 or UGT2B17 or UGT2B11 or UGT1A5 or UGT1A9 or UGT1A1 or UGT1A8 or UGT1A10 or UGT1A3 or UGT1A7 or UGT1A4 | -
ESTRr | estradiol-17beta + H+ + NADPH + O2 → estriol + H2O + NADP+ | endoplasmic reticulum | - | - | - Closed in the default model.
MAR07984 | estriol + UDP-glucuronate → 16-glucuronide-estriol + UDP | endoplasmic reticulum | 2.4.1.17 | UGT2B28 or UGT2B4 or UGT1A1 or UGT1A8 or UGT1A10 | -
MAR02041 | estrone [endoplasmic reticulum] + H+ [cytosol] + NADPH [endoplasmic reticulum] → estradiol-17beta [endoplasmic reticulum] + NADP+ [endoplasmic reticulum] | several | 1.1.1.62, 1.1.1.64 | HSD17B6 or HSD17B2 or HSD17B1 or HSD17B7 or HSD17B12 or HSD17B11 or HSD17B8 | 19027824 Closed in the default model.
Testicular 17-Beta-Hydroxysteroid Dehydrogenase | estrone + H+ + NADPH → estradiol-17beta + NADP+ | endoplasmic reticulum | 1.1.1.62 | HSD17B7 | 12732193
MAR07955 | 4-androstene-3,17-dione + H+ + NADH → NAD+ + testosterone | endoplasmic reticulum | 1.1.1.239 | HSD17B6 or HSD17B2 or HSD17B8 | - Closed in the default model.
MAR07941 | NADPH + 2 O2 + testosterone → estradiol-17beta + formate + 2 H2O + NADP+ | endoplasmic reticulum | - | CYP3A43 or CYP2D6 or CYP3A5 or CYP2C18 or CYP2E1 or CYP2J2 or CYP19A1 or CYP1B1 or CYP2C9 or CYP2C8 or CYP1A1 or CYP1A2 or CYP4B1 or CYP2U1 or CYP3A4 or CYP3A7 or CYP2S1 or CYP4F11 or CYP4Z1 or CYP4F12 or CYP4X1 or CYP4F8 or CYP2B6 or CYP2F1 or CYP2A13 or CYP2A7 or CYP2A6 or CYP3A7-CYP3A51P | - Closed in the default model.
MAR07957 | H+ + NADPH + O2 + testosterone → 19-hydroxytestosterone + H2O + NADP+ | endoplasmic reticulum | 1.14.14.1 | CYP3A43 or CYP2D6 or CYP3A5 or CYP2C18 or CYP2E1 or CYP2J2 or CYP19A1 or CYP1B1 or CYP2C9 or CYP2C8 or CYP1A1 or CYP1A2 or CYP4B1 or CYP2U1 or CYP3A4 or CYP3A7 or CYP2C19 or CYP2S1 or CYP4F11 or CYP4Z1 or CYP4F12 or CYP4X1 or CYP4F8 or CYP2B6 or CYP2F1 or CYP2A13 or CYP2A7 or CYP2A6 or CYP3A7-CYP3A51P | - Closed in the default model.
MAR07958 | H+ + NADPH + O2 + testosterone → 6beta-hydroxytestosterone + H2O + NADP+ | endoplasmic reticulum | 1.14.14.1 | CYP3A7 or CYP3A7-CYP3A51P | - Closed in the default model.
MAR07959 | testosterone + UDP-glucuronate → testosterone glucuronide + UDP | endoplasmic reticulum | 2.4.1.17 | UGT2B28 or UGT2B7 or UGT2B17 or UGT1A1 or UGT1A8 or UGT1A10 | -
MAR07939 | 17alpha-hydroxypregnenolone + NAD+ → 17alpha-hydroxyprogesterone + H+ + NADH | endoplasmic reticulum | 5.3.3.1 | HSD3B1 or HSD3B2 | - Closed in the default model.
MAR07928 | 17alpha-hydroxyprogesterone + H+ + NADPH + O2 → 11-deoxycortisol + H2O + NADP+ | endoplasmic reticulum | 1.14.99.10 | CYP21A2 | -
MAR07938 | 17alpha-hydroxyprogesterone + H+ + NADPH + 0.5 O2 → 4-androstene-3,17-dione + acetaldehyde + H2O + NADP+ | endoplasmic reticulum | 1.14.99.9 | CYP17A1 | -
MAR07942 | cortisone + H+ + NADPH → cortisol + NADP+ | endoplasmic reticulum | 1.1.1.146 | HSD11B1 | - Closed in the default model.
RE2768R | cortisol + H+ + NADPH → 11beta-hydroxyandrost-4-ene-3,17-dione + acetaldehyde + H2O + NADP+ | endoplasmic reticulum | 2.3.1.65 | CYP17A1 | 10049998
MAR07943 | cortisone + H+ + NADH → cortisol + NAD+ | endoplasmic reticulum | 1.1.1.- | HSD11B2 | - Closed in the default model.
MAR07945 | estrone 3-sulfate + H2O → estrone + H+ + sulfate | endoplasmic reticulum | 3.1.6.2 | STS | -
MAR07948 | H2O + pregnenolone sulfate → H+ + pregnenolone + sulfate | endoplasmic reticulum | 3.1.6.2 | STS | - Closed in the default model.
MAR07931 | NAD+ + pregnenolone → H+ + NADH + progesterone | endoplasmic reticulum | 5.3.3.1 | HSD3B1 or HSD3B2 | -
MAR07932 | H+ + NADPH + O2 + progesterone → 11-deoxycorticosterone + H2O + NADP+ | endoplasmic reticulum | 1.14.99.10 | CYP21A2 | - Closed in the default model.
MAR07937 | H+ + NADPH + O2 + progesterone → 17alpha-hydroxyprogesterone + H2O + NADP+ | endoplasmic reticulum | 1.14.99.9 | CYP17A1 | -
MAR07950 | cholesterol-sulfate + H2O → cholesterol + H+ + sulfate | endoplasmic reticulum | 3.1.6.2 | STS | - Closed in the default model.
MAR07952 | dehydroepiandrosterone sulfate + H2O → dehydroepiandrosterone + H+ + sulfate | endoplasmic reticulum | 3.1.6.2 | STS | - Closed in the default model.
MAR07965 | androsterone + UDP-glucuronate → androsterone-glucuronide + UDP | endoplasmic reticulum | 2.4.1.17 | UGT2B28 or UGT2B7 or UGT2B17 or UGT1A1 or UGT1A8 or UGT1A10 | -
MAR07970 | androsterone + H+ + NADPH + 1.5 O2 → 16alpha-hydroxydehydroepiandrosterone + 2 H2O + NADP+ | endoplasmic reticulum | 1.1.1.270 | HSD17B7 | -
MAR07971 | 16alpha-hydroxydehydroepiandrosterone + H+ + NADH → 5alpha-androstane-3,17-dione + H2O + NAD+ | endoplasmic reticulum | 5.3.3.1 | HSD3B1 or HSD3B2 | - Closed in the default model.
MAR07972 | 16alpha-hydroxydehydroepiandrosterone + H+ + NADPH → 5alpha-androstane-3,17-dione + H2O + NADP+ | endoplasmic reticulum | 5.3.3.1 | HSD3B1 or HSD3B2 | - Closed in the default model.
MAR07973 | 17alpha-hydroxypregnenolone + NAD+ → 17alpha-hydroxyprogesterone + H+ + NADH | cytosol | 5.3.3.1 | HSD3B1 or HSD3B2 | - Closed in the default model.
MAR01989 | 17alpha-hydroxyprogesterone + H+ + NADPH + O2 → 21-deoxycortisol + H2O + NADP+ | cytosol | 1.14.15.4 | CYP11B1 or CYP11B2 | - Closed in the default model.
MAR07974 | 5-alpha-dihydrotestosterone + PAPS → 5alpha-dihydrotestosterone-sulfate + H+ + PAP | cytosol | 2.8.2.14 | SULT2A1 | - Closed in the default model.
MAR07978 | PAPS + testosterone → H+ + PAP + testosterone sulfate | cytosol | 2.8.2.14 | SULT2A1 | - Closed in the default model.
MAR07980 | etiocholanolone + UDP-glucuronate → etiocholan-3alpha-ol-17-one 3-glucuronide + UDP | endoplasmic reticulum | 2.4.1.17 | UGT1A1 or UGT1A8 or UGT1A10 | -
MAR07987 | 5-alpha-dihydrotestosterone + UDP-glucuronate → 5alpha-dihydrotestosterone-glucuronide + UDP | endoplasmic reticulum | 2.4.1.17 | UGT2B28 or UGT2B4 or UGT1A1 or UGT1A8 or UGT1A10 | -
UDP-Glucuronosyltransferase 1-10 Precursor, Microsomal | bilirubin + UDP-glucuronate → bilirubin-monoglucuronoside + UDP | endoplasmic reticulum | 2.4.1.17 | UGT1A8 | 7945246 Closed in the default model.
Hydroxylation of Androst-4-Ene-3, 17-Dione | 4-androstene-3,17-dione + H+ + NADPH + O2 → H2O + NADP+ + 19-Hydroxyandrost-4-Ene-3,17-Dione | cytosol | 1.14.14.1 | CYP2D6 | 21962087
ESTR2r | 16alpha-hydroxyestrone + H+ + NADH → estriol + NAD+ | endoplasmic reticulum | 6.2.1.2 | - | - Closed in the default model.

Genes: ACAA1, EHHADH, HSD17B4, HSD17B10, HADHA, HADH, STS, STARD7, STARD8, STARD13, STAR, STARD9, STARD4, STARD5, STARD6, STARD10, COQ6, CYP2E1, CYP4V2, CYP11A1, CYP21A2, HSD3B1, HSD3B2, CYP11B1, CYP11B2, CYP17A1, SRD5A3, SRD5A1, SRD5A2, AKR1C2, AKR1C1, AKR1C3, AKR1C4, UGT2B10, UGT2A3, UGT2B28, UGT3A1, UGT2B4, UGT1A6, UGT3A2, UGT2B7, UGT2A1, UGT2B15, UGT2B17, UGT2B11, UGT1A5, UGT1A9, UGT1A1, UGT1A8, UGT1A10, UGT1A3, UGT1A7, UGT1A4, TPO, CYP3A43, CYP2D6, CYP3A5, CYP2C18, CYP2J2, CYP19A1, CYP1B1, CYP2C9, CYP2C8, CYP1A1, CYP1A2, CYP4B1, CYP2U1, CYP3A4, CYP3A7, CYP2S1, CYP4F11, CYP4Z1, CYP4F12, CYP4X1, CYP4F8, CYP2B6, CYP2F1, CYP2A13, CYP2A7, CYP2A6, CYP3A7-CYP3A51P, HSD11B1, HSD11B2, HSD17B6, HSD17B2, HSD17B8, CYP2C19, HSD17B1, HSD17B7, HSD17B12, HSD17B11, SULT2A1